A KEGG organism pathway
Organism: Streptococcus suis SS12 (serotype 1/2) (Prokaryotes > Bacteria > Bacilli > Streptococcus)
Projected from a reference pathway through KEGG orthologs, so not all of it need apply to this organism.

Reactions:
* L-Glutamate => L-Glutamyl 5-phosphate. ATP + L-Glutamate <=> ADP + L-Glutamyl 5-phosphate (R00239, EC 2.7.2.11). Catalysed by glutamate 5-kinase: SSU12_0515.
* L-Glutamyl 5-phosphate => L-Glutamate 5-semialdehyde. L-Glutamate 5-semialdehyde + Orthophosphate + NADP+ <=> L-Glutamyl 5-phosphate + NADPH + H+ (R03313, EC 1.2.1.41). Catalysed by glutamate-5-semialdehyde dehydrogenase: proA (SSU12_0516).

Name of this pathway: Carbapenem biosynthesis - Streptococcus suis SS12 (serotype 1/2)
KEGG pathway suo00332
Class: Metabolism > Biosynthesis of other secondary metabolites
